Pathway: NOD-like receptor signaling pathway - Listeria monocytogenes EGD-e (serotype 1/2a)
KEGG pathway lmo04621
Organism: Listeria monocytogenes EGD-e (serotype 1/2a) (Prokaryotes > Bacteria > Bacilli > Listeria)
Genes are placed on KEGG's reference pathway by orthology. The organism may not use every step.
Class: Organismal Systems > Immune system

## Genes
- trxA (lmo1233): thioredoxin [K03671]
- lmo2152: thioredoxin [K03671]
- lmo0942: heat shock protein 90 [K04079]
- flaA (lmo0690): flagellin [K02406]
